# De Novo Triacylglycerol Biosynthesis TG(14:1(9Z)/20:4(5Z,8Z,11Z,14Z)/18:2(9Z,12Z)) (SMP0020988, PW021863)

Organism: Homo sapiens
Category: Metabolite Pathway / Metabolic

## Summary
A triglyceride (TG, triacylglycerol, TAG, or triacylglyceride) is an ester derived from glycerol and three fatty acids. Triglycerides are the main constituents of body fat in humans and other animals, as well as vegetable fat. They are also present in the blood to enable the bidirectional transference of adipose fat and blood glucose from the liver, and are a major component of human skin oils. (Wikipedia) De novo biosynthesis of triglycerides is also known as the phosphatidic acid pathway, and it is mainly associated with the liver and adipose tissue. All membrane-localized enzymes are coloured dark green in the image. First, dihydroxyacetone phosphate (or glycerone phosphate) from glycolysis is used by the cytosolic enzyme glycerol-3-phosphate dehydrogenase [NAD(+)] to synthesize sn-glycerol 3-phosphate. Second, the mitochondrial outer membrane enzyme glycerol-3-phosphate acyltransferase esterifies an acyl-group to the sn-1 position of sn-glycerol 3-phosphate to form 1-acyl-sn-glycerol 3-phosphate (lysophosphatidic acid or LPA). The next three steps are localized to the endoplasmic reticulum membrane. The enzyme 1-acyl-sn-glycerol-3-phosphate acyltransferase converts LPA into phosphatidic acid (1,2-diacyl-sn-glycerol 3-phosphate) by esterifying an acyl-group to the sn-2 position of the glycerol backbone. Next, magnesium-dependent phosphatidate phosphatase catalyzes the conversion of phosphatidic acid into diacylglycerol. Last, the enzyme diacylglycerol O-acyltransferase synthesizes triacylglycerol from diacylglycerol and a fatty acyl-CoA.

## Proteins
Glycerol-3-phosphate acyltransferase 1, mitochondrial (GPAM, Q9HCL2); Glycerol-3-phosphate dehydrogenase [NAD(+)], cytoplasmic (GPD1, P21695); 1-acyl-sn-glycerol-3-phosphate acyltransferase alpha (AGPAT1, Q99943); Diacylglycerol O-acyltransferase 1 (DGAT1, O75907); Phosphatidate phosphatase LPIN1 (LPIN1, Q14693)

## Metabolites
Arachidonyl-CoA; Coenzyme A; DG(14:1(9Z)/20:4(5Z,8Z,11Z,14Z)/0:0); Dihydroxyacetone phosphate; Glycerol 3-phosphate; Hydrogen Ion; LPA(14:1(9Z)/0:0); Linoleoyl-CoA; Myristoleoyl-CoA; NAD; NADH; PA(14:1(9Z)/20:4(5Z,8Z,11Z,14Z)); Phosphate; TG(14:1(9Z)/20:4(5Z,8Z,11Z,14Z)/18:2(9Z,12Z)); Water

## Reactions
1. NADH + Dihydroxyacetone phosphate + Hydrogen Ion => NAD + Glycerol 3-phosphate; enzyme: Glycerol-3-phosphate dehydrogenase [NAD(+)], cytoplasmic (GPD1)
2. Myristoleoyl-CoA + Glycerol 3-phosphate => Coenzyme A + LPA(14:1(9Z)/0:0); enzyme: Glycerol-3-phosphate acyltransferase 1, mitochondrial (GPAM)
3. Arachidonyl-CoA + LPA(14:1(9Z)/0:0) => Coenzyme A + PA(14:1(9Z)/20:4(5Z,8Z,11Z,14Z)); enzyme: 1-acyl-sn-glycerol-3-phosphate acyltransferase alpha (AGPAT1)
4. Water + PA(14:1(9Z)/20:4(5Z,8Z,11Z,14Z)) => DG(14:1(9Z)/20:4(5Z,8Z,11Z,14Z)/0:0) + Phosphate; enzyme: Phosphatidate phosphatase LPIN1 (LPIN1)
5. Linoleoyl-CoA + DG(14:1(9Z)/20:4(5Z,8Z,11Z,14Z)/0:0) => Coenzyme A + TG(14:1(9Z)/20:4(5Z,8Z,11Z,14Z)/18:2(9Z,12Z)); enzyme: Diacylglycerol O-acyltransferase 1 (DGAT1)

## Linked pathways
Glycolysis via Dihydroxyacetone phosphate

## References
PMID 18238778, PMID 21873652, PMID 16214399, PMID 8944226, PMID 24549054, PMID 7772607, PMID 14702039, PMID 17974005